One subsystem of E. coli iJR904 (bioasp/meneco-pp), a genome-scale metabolic model of an organism or community that the file does not name: 89 reactions.
The model file names no subsystems; reactions are grouped by the subsystem or pathway that their identifiers have in BiGG, VMH, KEGG or MetaCyc, so a group may be only a fragment of its pathway.

1. 2',3'-cyclic-nucleotide phosphodiesterase (UMP) (periplasm), EC 3.1.4.16
   2',3'-Cyclic UMP + H2O -> 3 UMP C9H11N2O9P + H+  (periplasm)

2. 3'-nucleotidase (UMP) (periplasm), EC 3.1.3.6
   3 UMP C9H11N2O9P + H2O -> Phosphate + Uridine  (periplasm)

3. 2',3'-cyclic-nucleotide phosphodiesterase (CMP) (periplasm), EC 3.1.4.16
   2',3'-Cyclic CMP + H2O -> 3 CMP C9H12N3O8P + H+  (periplasm)

4. 2',3'-cyclic-nucleotide phosphodiesterase (AMP) (periplasm), EC 3.1.4.16
   2',3'-Cyclic AMP + H2O -> 3 AMP C10H12N5O7P + H+  (periplasm)

5. 3'-nucleotidase (AMP) (periplasm), EC 3.1.3.6
   3 AMP C10H12N5O7P + H2O -> Adenosine + Phosphate  (periplasm)

6. 3'-nucleotidase (GMP) (periplasm), EC 3.1.3.6
   Guanosine 3 phosphate C10H12N5O8P + H2O -> Guanosine + Phosphate  (periplasm)

7. Adenosine deaminase, EC 3.5.4.4
   Adenosine + H+ + H2O -> Inosine + Ammonium  (cytosol)

8. Insosine kinase, EC 2.7.1.73
   ATP C10H12N5O13P3 + Inosine -> IMP C10H11N4O8P + ADP C10H12N5O10P2 + H+  (cytosol)

9. Purine-nucleoside phosphorylase (Inosine), EC 2.4.2.1, 2.4.2.15
   Inosine + Phosphate <-> Hypoxanthine + Alpha-D-Ribose 1-phosphate  (cytosol)

10. Hypoxanthine dehydrogenase, EC 1.17.1.4
   H2O + Hypoxanthine + Nicotinamide adenine dinucleotide -> H+ + Xanthine + Nicotinamide adenine dinucleotide - reduced  (cytosol)

11. Xanthine dehydrogenase, EC 1.17.1.4
   H2O + Nicotinamide adenine dinucleotide + Xanthine -> Urate C5H4N4O3 + H+ + Nicotinamide adenine dinucleotide - reduced  (cytosol)

12. Xanthine phosphoribosyltransferase, EC 2.4.2.22, 2.4.2.8
   5-Phospho-alpha-D-ribose 1-diphosphate + Xanthine -> Diphosphate + Xanthosine 5'-phosphate  (cytosol)

13. 5'-nucleotidase (XMP), EC 3.1.3.5
   H2O + Xanthosine 5'-phosphate -> Xanthosine + Phosphate  (cytosol)

14. Purine-nucleoside phosphorylase (Deoxyinosine), EC 2.4.2.1, 2.4.2.4
   Deoxyinosine + Phosphate <-> Hypoxanthine + 2-Deoxy-D-ribose 1-phosphate  (cytosol)

15. Purine-nucleoside phosphorylase (Deoxyadenosine), EC 2.4.2.1
   dad-2 + Phosphate <-> Adenine + 2-Deoxy-D-ribose 1-phosphate  (cytosol)

16. Purine-nucleoside phosphorylase (Deoxyguanosine), EC 2.4.2.1, 2.4.2.4
   Deoxyguanosine + Phosphate <-> Guanine + 2-Deoxy-D-ribose 1-phosphate  (cytosol)

17. Guanine deaminase, EC 3.5.4.3
   Guanine + H+ + H2O -> Xanthine + Ammonium  (cytosol)

18. Purine-nucleoside phosphorylase (Adenosine), EC 2.4.2.1
   Adenosine + Phosphate <-> Alpha-D-Ribose 1-phosphate + Adenine  (cytosol)

19. Adenylate kinase, EC 2.7.4.3
   AMP C10H12N5O7P + ATP C10H12N5O13P3 <-> 2 ADP C10H12N5O10P2  (cytosol)

20. Adentylate kinase (GTP), EC 2.7.4.10, 2.7.4.4
   AMP C10H12N5O7P + GTP C10H12N5O14P3 <-> ADP C10H12N5O10P2 + GDP C10H12N5O11P2  (cytosol)

21. Adenylate cyclase, EC 4.6.1.1
   ATP C10H12N5O13P3 -> CAMP C10H11N5O6P + Diphosphate  (cytosol)

22. Adenosine kinase, EC 2.7.1.20, 2.7.1.74
   Adenosine + ATP C10H12N5O13P3 -> ADP C10H12N5O10P2 + H+ + AMP C10H12N5O7P  (cytosol)

23. AMP nucleosidase, EC 3.2.2.4
   AMP C10H12N5O7P + H2O -> Alpha-D-Ribose 5-phosphate + Adenine  (cytosol)

24. Ap4A synthetase, EC 2.7.7
   2 ATP C10H12N5O13P3 + H+ -> Diphosphate + P1,P4-Bis(5'-adenosyl) tetraphosphate  (cytosol)

25. Ap4A hydrolase, EC 3.6.1.41
   P1,P4-Bis(5'-adenosyl) tetraphosphate + H2O -> 2 ADP C10H12N5O10P2 + 2 H+  (cytosol)

26. Dihydrouracil dehydrogenase (NAD), EC 1.3.1.1
   5,6-dihydrouracil + Nicotinamide adenine dinucleotide <-> H+ + Uracil + Nicotinamide adenine dinucleotide - reduced  (cytosol)

27. Pyrimidine oxygenase
   H+ + Nicotinamide adenine dinucleotide - reduced + O2 + Uracil -> Ureidoacrylate peracid + Nicotinamide adenine dinucleotide  (cytosol)

28. Peroxyureidoacrylate hydrolase, EC 3.5.1.110
   H2O + Ureidoacrylate peracid -> H+ + Carbamate + Peroxyaminoacrylate  (cytosol)

29. Carbamate deaminase, EC 3.5.1.110, 4.2.1.104
   Carbamate + 2 H+ -> CO2 + Ammonium  (cytosol)

30. Peroxyaminoacrylate reductase
   Nicotinamide adenine dinucleotide - reduced + Peroxyaminoacrylate -> H2O + 3-Aminoacrylate + Nicotinamide adenine dinucleotide  (cytosol)

31. Uracil phosphoribosyltransferase, EC 2.4.2.9
   5-Phospho-alpha-D-ribose 1-diphosphate + Uracil -> UMP C9H11N2O9P + Diphosphate  (cytosol)

32. 5'-nucleotidase (UMP), EC 3.1.3.5
   H2O + UMP C9H11N2O9P -> Uridine + Phosphate  (cytosol)

33. Uridine kinase (GTP:Uridine), EC 2.7.1.48
   GTP C10H12N5O14P3 + Uridine -> H+ + UMP C9H11N2O9P + GDP C10H12N5O11P2  (cytosol)

34. UMP kinase, EC 2.7.4.14, 2.7.4.22, 2.7.4.4
   ATP C10H12N5O13P3 + UMP C9H11N2O9P <-> ADP C10H12N5O10P2 + UDP C9H11N2O12P2  (cytosol)

35. Nucleoside-diphosphate kinase (ATP:UDP), EC 2.7.4.6
   ATP C10H12N5O13P3 + UDP C9H11N2O12P2 <-> ADP C10H12N5O10P2 + UTP C9H11N2O15P3  (cytosol)

36. Nucleoside triphosphate pyrophosphorylase (utp), EC 3.6.1.8, 3.6.1.9
   H2O + UTP C9H11N2O15P3 -> H+ + UMP C9H11N2O9P + Diphosphate  (cytosol)

37. Ribonucleoside-diphosphate reductase (UDP) (glutaredoxin)
   Glutaredoxin (reduced) + UDP C9H11N2O12P2 -> H2O + Glutaredoxin (oxidized) + DUDP C9H11N2O11P2  (cytosol)

38. Nucleoside-diphosphate kinase (ATP:dUDP), EC 2.7.4.6
   ATP C10H12N5O13P3 + DUDP C9H11N2O11P2 <-> ADP C10H12N5O10P2 + DUTP C9H11N2O14P3  (cytosol)

39. DUTP diphosphatase, EC 3.6.1.-, 3.6.1.23, 3.6.1.9
   DUTP C9H11N2O14P3 + H2O -> DUMP C9H11N2O8P + H+ + Diphosphate  (cytosol)

40. 5'-nucleotidase (dUMP), EC 3.1.3.5, 3.1.3.89
   DUMP C9H11N2O8P + H2O -> Phosphate + Deoxyuridine  (cytosol)

41. Thymidylate synthase, EC 2.1.1.45
   DUMP C9H11N2O8P + 5,10-Methylenetetrahydrofolate -> 7,8-Dihydrofolate + DTMP C10H13N2O8P  (cytosol)

42. Guanylate cyclase, EC 4.6.1.1, 4.6.1.2
   GTP C10H12N5O14P3 -> 3',5'-Cyclic GMP + Diphosphate  (cytosol)

43. Malonic semialdehyde reductase, EC 1.1.1.-, 1.1.1.298
   H+ + Malonate semialdehyde + Nicotinamide adenine dinucleotide phosphate - reduced -> Nicotinamide adenine dinucleotide phosphate + 3-Hydroxypropanoate  (cytosol)

44. Nucleoside-diphosphate kinase (ATP:GDP), EC 2.7.4.6
   ATP C10H12N5O13P3 + GDP C10H12N5O11P2 <-> ADP C10H12N5O10P2 + GTP C10H12N5O14P3  (cytosol)

45. 5'-nucleotidase (XMP), EC 3.1.3.5
   H2O + Xanthosine 5'-phosphate -> Xanthosine + Phosphate  (periplasm)

46. 5'-nucleotidase (IMP), EC 3.1.3.5, 3.1.3.99
   H2O + IMP C10H11N4O8P -> Inosine + Phosphate  (periplasm)

47. 5'-nucleotidase (dIMP)
   DIMP C10H12N4O7P + H2O -> Deoxyinosine + Phosphate  (cytosol)

48. 5'-nucleotidase (dIMP) (periplasm)
   DIMP C10H12N4O7P + H2O -> Phosphate + Deoxyinosine  (periplasm)

49. 5'-nucleotidase (UMP), EC 3.1.3.5
   H2O + UMP C9H11N2O9P -> Phosphate + Uridine  (periplasm)

50. 5'-nucleotidase (dCMP), EC 3.1.3.5, 3.1.3.89
   DCMP C9H12N3O7P + H2O -> Phosphate + Deoxycytidine  (periplasm)

51. 5'-nucleotidase (AMP), EC 3.1.3.5
   AMP C10H12N5O7P + H2O -> Adenosine + Phosphate  (periplasm)

52. 5'-nucleotidase (dGMP), EC 3.1.3.5, 3.1.3.89
   DGMP C10H12N5O7P + H2O -> Phosphate + Deoxyguanosine  (periplasm)

53. 5'-nucleotidase (GMP), EC 3.1.3.5
   GMP C10H12N5O8P + H2O -> Guanosine + Phosphate  (cytosol)

54. 5'-nucleotidase (GMP), EC 3.1.3.5
   GMP C10H12N5O8P + H2O -> Guanosine + Phosphate  (periplasm)

55. Nucleoside-triphosphatase (ITP), EC 3.6.1, 3.6.1.5
   H2O + ITP C10H11N4O14P3 -> H+ + Phosphate + IDP C10H11N4O11P2  (cytosol)

56. Nucleoside-triphosphatase (XTP), EC 3.6.1
   H2O + XTP -> XDP + H+ + Phosphate  (cytosol)

57. Nucleoside-triphosphatase (GTP), EC 3.6.1.15, 3.6.1.5, 3.6.5.1
   GTP C10H12N5O14P3 + H2O -> H+ + Phosphate + GDP C10H12N5O11P2  (cytosol)

58. Nucleoside-triphosphatase (GTP) (periplasm), EC 3.6.1.15, 3.6.1.5, 3.6.5.1
   GTP C10H12N5O14P3 + H2O -> GDP C10H12N5O11P2 + Phosphate + H+  (periplasm)

59. Nucleoside triphosphate pyrophosphorylase (dgtp), EC 3.6.1.-, 3.6.1.19, 3.6.1.9
   DGTP C10H12N5O13P3 + H2O -> DGMP C10H12N5O7P + H+ + Diphosphate  (cytosol)

60. Nucleoside triphosphate pyrophosphorylase (xtp), EC 3.6.1.-, 3.6.1.66
   H2O + XTP -> H+ + Diphosphate + Xanthosine 5'-phosphate  (cytosol)

61. Nucleoside triphosphate pyrophosphorylase (dttp), EC 3.6.1.19, 3.6.1.9
   DTTP C10H13N2O14P3 + H2O -> H+ + DTMP C10H13N2O8P + Diphosphate  (cytosol)

62. Nucleoside triphosphate pyrophosphorylase (itp), EC 3.6.1.-, 3.6.1.8, 3.6.1.9
   H2O + ITP C10H11N4O14P3 -> IMP C10H11N4O8P + H+ + Diphosphate  (cytosol)

63. Nucleoside triphosphate tripolyhydrolase, EC 3.1.5.1
   DGTP C10H12N5O13P3 + H2O -> Deoxyguanosine + Inorganic triphosphate  (cytosol)

64. Nucleoside triphosphate tripolyhydrolase
   GTP C10H12N5O14P3 + H2O -> Guanosine + Inorganic triphosphate  (cytosol)

65. Ribonucleoside-diphosphate reductase (ADP), EC 1.17.4.1
   ADP C10H12N5O10P2 + Reduced thioredoxin -> H2O + Oxidized thioredoxin + DADP C10H12N5O9P2  (cytosol)

66. Deoxyadenylate kinase, EC 2.7.4.11, 2.7.4.13, 2.7.4.3
   ATP C10H12N5O13P3 + DAMP C10H12N5O6P <-> ADP C10H12N5O10P2 + DADP C10H12N5O9P2  (cytosol)

67. Nucleoside-diphosphate kinase (ATP:dADP), EC 2.7.4.6
   ATP C10H12N5O13P3 + DADP C10H12N5O9P2 <-> ADP C10H12N5O10P2 + DATP C10H12N5O12P3  (cytosol)

68. DATP amine hydrolysis (spontaneous)
   DATP C10H12N5O12P3 + H+ + H2O -> DITP(4-) + Ammonium  (cytosol)

69. Nucleoside-triphosphatase (dITP)
   DITP(4-) + H2O -> DIDP; 2'-deoxyinosine-5'-diphosphate(3-) + H+ + Phosphate  (cytosol)

70. Nucleoside triphosphate pyrophosphorylase (datp), EC 3.6.1.19, 3.6.1.9
   DATP C10H12N5O12P3 + H2O -> H+ + DAMP C10H12N5O6P + Diphosphate  (cytosol)

71. 5'-nucleotidase (dAMP), EC 3.1.3.5, 3.1.3.89
   DAMP C10H12N5O6P + H2O -> Phosphate + dad-2  (cytosol)

72. Deoxyadenosine deaminase, EC 3.5.4.4
   dad-2 + H+ + H2O -> Deoxyinosine + Ammonium  (cytosol)

73. Ribonucleoside-diphosphate reductase (ADP) (glutaredoxin)
   ADP C10H12N5O10P2 + Glutaredoxin (reduced) -> H2O + DADP C10H12N5O9P2 + Glutaredoxin (oxidized)  (cytosol)

74. Ribonucleoside-triphosphate reductase (ATP) (flavodoxin)
   ATP C10H12N5O13P3 + 2 Flavodoxin reduced + 2 H+ -> 2 Flavodoxin semi oxidized + H2O + DATP C10H12N5O12P3  (cytosol)

75. Thymidine kinase (ATP:thymidine), EC 2.7.1.145, 2.7.1.21
   ATP C10H12N5O13P3 + Thymidine C10H14N2O5 -> ADP C10H12N5O10P2 + H+ + DTMP C10H13N2O8P  (cytosol)

76. CMP nucleosidase, EC 3.2.2.10
   CMP C9H12N3O8P + H2O -> Cytosine + Alpha-D-Ribose 5-phosphate  (cytosol)

77. Cytosine deaminase, EC 3.5.4.1
   Cytosine + H+ + H2O -> Ammonium + Uracil  (cytosol)

78. Cytidine deaminase, EC 3.5.4.5
   Cytidine + H+ + H2O -> Uridine + Ammonium  (cytosol)

79. Cytidine kinase (GTP), EC 2.7.1.213, 2.7.1.48
   Cytidine + GTP C10H12N5O14P3 -> H+ + CMP C9H12N3O8P + GDP C10H12N5O11P2  (cytosol)

80. 5'-nucleotidase (CMP), EC 3.1.3.5, 3.1.3.91
   CMP C9H12N3O8P + H2O -> Phosphate + Cytidine  (cytosol)

81. Cytidylate kinase (dCMP), EC 2.7.4.13, 2.7.4.14, 2.7.4.25
   ATP C10H12N5O13P3 + DCMP C9H12N3O7P <-> ADP C10H12N5O10P2 + DCDP C9H12N3O10P2  (cytosol)

82. Nucleoside-diphosphate kinase (ATP:dCDP), EC 2.7.4.6
   ATP C10H12N5O13P3 + DCDP C9H12N3O10P2 <-> ADP C10H12N5O10P2 + DCTP C9H12N3O13P3  (cytosol)

83. Nucleoside triphosphate pyrophosphorylase (dctp), EC 3.6.1.12, 3.6.1.65, 3.6.1.9
   DCTP C9H12N3O13P3 + H2O -> H+ + Diphosphate + DCMP C9H12N3O7P  (cytosol)

84. 5'-nucleotidase (dCMP), EC 3.1.3.5, 3.1.3.89
   DCMP C9H12N3O7P + H2O -> Deoxycytidine + Phosphate  (cytosol)

85. Deoxycytidine deaminase, EC 3.5.4.5
   Deoxycytidine + H+ + H2O -> Ammonium + Deoxyuridine  (cytosol)

86. Nucleoside-diphosphate kinase (ATP:CDP), EC 2.7.4.6
   ATP C10H12N5O13P3 + CDP C9H12N3O11P2 <-> ADP C10H12N5O10P2 + CTP C9H12N3O14P3  (cytosol)

87. Nucleoside-triphosphatase (CTP), EC 3.6.1.15, 3.6.1.5
   CTP C9H12N3O14P3 + H2O -> H+ + Phosphate + CDP C9H12N3O11P2  (cytosol)

88. Ribonucleoside-diphosphate reductase (CDP) (glutaredoxin)
   CDP C9H12N3O11P2 + Glutaredoxin (reduced) -> DCDP C9H12N3O10P2 + H2O + Glutaredoxin (oxidized)  (cytosol)

89. Ribonucleoside-triphosphate reductase (CTP) (flavodoxin)
   CTP C9H12N3O14P3 + 2 Flavodoxin reduced + 2 H+ -> 2 Flavodoxin semi oxidized + H2O + DCTP C9H12N3O13P3  (cytosol)

Subsystem: Nucleotide Salvage Pathway